Aminobenzoate degradation in Salmonella enterica subsp enterica serovar Enteritidis str 642044 4 1
Subsystem of AGORA2 Salmonella enterica subsp enterica serovar Enteritidis str 642044 4 1, a genome-scale metabolic model of Salmonella enterica subsp enterica serovar Enteritidis str 642044 4 1, version 2.01. It holds 9 reactions and 11 genes.

1. 4 hydroxybenzoate carboxy lyase phenol forming
   4-hydroxybenzoate + H+ ⇌ CO2 + Phenol  (cytosol)
   Genes: SEEE4441_RS31990

2. Aryl dialkyl phosphate hydrolase
   Aryl dialkyl phosphate + H2O ⇌ Dialkyl phosphate + H+ + Phenol  (cytosol)
   Genes: SEEE4441_RS44760 or WP_001675137.1

3. 4-Nitrophenyl phosphate phosphohydrolase, EC 3.1.3.1, 3.1.3.2, 3.1.3.41
   4-nitrophenyl phosphate(2-) + H2O → H+ + phosphate + 4-Hydroxynitrobenzene, p-Nitrophenol  (cytosol)
   Genes: WP_000217902.1 or WP_000985570.1

4. ATP:anthranilate N-adenylyltransferase
   anthranilate + ATP ⇌ N-Adenylylanthranilate + Diphosphate  (cytosol)
   Genes: SEEE4441_RS28525

5. 4-aminobenzoate,NADPH:oxygen oxidoreductase (1-hydroxylating, decarboxylating)
   4-Aminobenzoate + 2 H+ + NADPH + O2 → 4-Aminophenol + CO2 + H2O + NADP+  (cytosol)
   Genes: SEEE4441_RS36435

6. 4-aminobenzoate,NADH:oxygen oxidoreductase (1-hydroxylating, decarboxylating)
   4-Aminobenzoate + 2 H+ + NADH + O2 → 4-Aminophenol + CO2 + H2O + NAD+  (cytosol)
   Genes: SEEE4441_RS36435

7. Acylamide aminohydrolase, EC 3.5.1.4
   Benzamide + H2O → benzoate + Ammonium  (cytosol)
   Genes: SEEE4441_RS45685 or SEEE4441_RS44145

8. Dihydrophloroglucinol hydrolase
   Dihydrophloroglucinol + H2O ⇌ 3-Hydroxy-5-oxohexanoate + H+  (cytosol)
   Genes: SEEE4441_RS39135

9. Mandelonitrile benzaldehyde-lyase
   Benzaldehyde cyanohydrin ⇌ Benzaldehyde + hydrogen cyanide  (cytosol)
   Genes: WP_001186140.1